AGORA2 Bacillus velezensis UCMB5036: Butanoate metabolism
Organism: Bacillus velezensis UCMB5036
13 reactions and 18 genes.

1. Acetyl-CoA:acetoacetyl-CoA transferase, reversible, EC 2.8.3.8
   Acetoacetyl-CoA + Acetate <=> Acetoacetate + Acetyl-CoA  (cytosol)
   Genes: Bacillus_velezensis_UCMB5036__.RAST.CDS.1991 and Bacillus_velezensis_UCMB5036__.RAST.CDS.1990
   MetaNetX MNXR340

2. (R)-3-Hydroxybutanoate:NAD+ oxidoreductase, EC 1.1.1.30
   (R)-3-hydroxybutyrate + NAD+ <=> Acetoacetate + H+ + NADH  (cytosol)
   Genes: Bacillus_velezensis_UCMB5036__.RAST.CDS.1849 or Bacillus_velezensis_UCMB5036__.RAST.CDS.3882
   MetaNetX MNXR943

3. acetoin dehydrogenase complex, EC 2.3.1.190
   (R)-Acetoin + CoA + NAD+ <=> Acetaldehyde + Acetyl-CoA + H+ + NADH  (cytosol)
   Genes: Bacillus_velezensis_UCMB5036__.RAST.CDS.776 and Bacillus_velezensis_UCMB5036__.RAST.CDS.774 and Bacillus_velezensis_UCMB5036__.RAST.CDS.773 and Bacillus_velezensis_UCMB5036__.RAST.CDS.775
   MetaNetX MNXR9077

4. Acetyl-CoA:butyrate-CoA transferase, reversible, EC 2.8.3.8
   Acetate + Butanoyl-CoA <=> Acetyl-CoA + Butyrate  (cytosol)
   Genes: Bacillus_velezensis_UCMB5036__.RAST.CDS.1990 and Bacillus_velezensis_UCMB5036__.RAST.CDS.1991
   MetaNetX MNXR980

5. Butyrate kinase, reversible, EC 2.7.2.7
   ATP + Butyrate <=> ADP + Butanoyl phosphate  (cytosol)
   Genes: Bacillus_velezensis_UCMB5036__.RAST.CDS.2276
   MetaNetX MNXR6040

6. acetolactate decarboxylase, EC 4.1.1.5
   (S)-2-Acetolactate + H+ => (R)-Acetoin + CO2  (cytosol)
   Genes: Bacillus_velezensis_UCMB5036__.RAST.CDS.3396
   MetaNetX MNXR79588

7. R R butanediol dehydrogenase, EC 1.1.1.4
   R R 2 3 Butanediol + NAD+ <=> (R)-Acetoin + H+ + NADH  (cytosol)
   Genes: Bacillus_velezensis_UCMB5036__.RAST.CDS.610
   MetaNetX MNXR79587

8. Hydroxymethylglutaryl-CoA lyase, EC 4.1.3.4
   Hydroxymethylglutaryl-CoA => Acetoacetate + Acetyl-CoA  (cytosol)
   Genes: Bacillus_velezensis_UCMB5036__.RAST.CDS.1864
   MetaNetX MNXR2984

9. malate decarboxylating oxidoreductase (decarboxylating), EC 1.1.1.83
   D-Malate + NAD+ => CO2 + NADH + Pyruvate  (cytosol)
   Genes: Bacillus_velezensis_UCMB5036__.RAST.CDS.560 and Bacillus_velezensis_UCMB5036__.RAST.CDS.560
   MetaNetX MNXR3382

10. acetoacetyl-CoA reductase reversible
   Acetoacetyl-CoA + H+ + NADPH => (S)-3-hydroxybutanoyl-CoA(4-) + NADP+  (cytosol)
   Genes: Bacillus_velezensis_UCMB5036__.RAST.CDS.2285

11. (S,S)-Butane-2,3-diol:NAD+ oxidoreductase, EC 1.1.1.76
   (S,S)-2,3-Butanediol + NAD+ <=> (S)-Acetoin + H+ + NADH  (cytosol)
   Genes: Bacillus_velezensis_UCMB5036__.RAST.CDS.610
   MetaNetX MNXR7182

12. acyl-CoA dehydrogenase (butanoyl-CoA), EC 1.3.8.1
   crotonoyl-CoA(4-) + H+ + NADH <=> Butanoyl-CoA + NAD+  (cytosol)
   Genes: Bacillus_velezensis_UCMB5036__.RAST.CDS.3052 or Bacillus_velezensis_UCMB5036__.RAST.CDS.457 or Bacillus_velezensis_UCMB5036__.RAST.CDS.2284
   MetaNetX MNXR410

13. acyl-CoA dehydrogenase (butanoyl-CoA)
   Butanoyl-CoA + FAD => crotonoyl-CoA(4-) + FADH2  (cytosol)
   Genes: Bacillus_velezensis_UCMB5036__.RAST.CDS.1868